Cardiolipin Biosynthesis CL(a-13:0/22:0/23:0/25:0) (SMP0253266)

Organism: Homo sapiens
Category: Metabolite Pathway / Metabolic

Reactions among these elements:
1. Dihydroxyacetone phosphate + NADH => Glycerol 3-phosphate + NAD; enzyme: Glycerol-3-phosphate dehydrogenase [NAD(+)], cytoplasmic (GPD1)
2. Anteisotridecanoyl-CoA + Glycerol 3-phosphate => Coenzyme A + LysoPA(a-13:0/0:0); enzyme: Glycerol-3-phosphate acyltransferase (GPAM)

Proteins:
Glycerol-3-phosphate dehydrogenase [NAD(+)], cytoplasmic (GPD1, P21695); 1-Acyl-sn-glycerol-3-phosphate acyltransferase epsilon (AGPAT5, Q9NUQ2); Phosphatidate cytidylyltransferase 2 (CDS2, O95674); CDP-diacylglycerol--glycerol-3-phosphate 3-phosphatidyltransferase, mitochondrial (PGS1, Q32NB8); Phosphatidylglycerophosphatase and protein-tyrosine phosphatase 1 (PTPMT1, Q8WUK0); Cardiolipin synthase (CRLS1, Q9UJA2); Glycerol-3-phosphate acyltransferase

Genes in the diagram:
GPAM

Metabolites:
Anteisotridecanoyl-CoA; Coenzyme A; Cytidine monophosphate; Cytidine triphosphate; Dihydroxyacetone phosphate; Docosanoyl-CoA; Glycerol 3-phosphate; Hydrogen Ion; LysoPA(a-13:0/0:0); NAD; NADH; PG(16:0/16:0); Phosphate; Pyrophosphate; Water

Summary:
Cardiolipin (CL) is an important component of the inner mitochondrial membrane where it constitutes about 20% of the total lipid composition. It is essential for the optimal function of numerous enzymes that are involved in mitochondrial energy metabolism (Wikipedia). Cardiolipin biosynthesis occurs mainly in the mitochondria, but there also exists an alternative synthesis route for CDP-diacylglycerol that takes place in the endoplasmic reticulum. This second route may supplement this pathway. All membrane-localized enzymes are coloured dark green in the image. First, dihydroxyacetone phosphate (or glycerone phosphate) from glycolysis is used by the cytosolic enzyme glycerol-3-phosphate dehydrogenase [NAD(+)] to synthesize sn-glycerol 3-phosphate. Second, the mitochondrial outer membrane enzyme glycerol-3-phosphate acyltransferase esterifies an acyl-group to the sn-1 position of sn-glycerol 3-phosphate to form 1-acyl-sn-glycerol 3-phosphate (lysophosphatidic acid or LPA). Third, the enzyme 1-acyl-sn-glycerol-3-phosphate acyltransferase converts LPA into phosphatidic acid (PA or 1,2-diacyl-sn-glycerol 3-phosphate) by esterifying an acyl-group to the sn-2 position of the glycerol backbone. PA is then transferred to the inner mitochondrial membrane to continue cardiolipin synthesis. Fourth, magnesium-dependent phosphatidate cytidylyltransferase catalyzes the conversion of PA into CDP-diacylglycerol. Fifth, CDP-diacylglycerol--glycerol-3-phosphate 3-phosphatidyltransferase synthesizes phosphatidylglycerophosphate (PGP). Sixth, phosphatidylglycerophosphatase and protein-tyrosine phosphatase dephosphorylates PGP to form phosphatidylglycerol (PG). Last, cardiolipin synthase catalyzes the synthesis of cardiolipin by transferring a phosphatidyl group from a second CDP-diacylglycerol to PG. It requires a divalent metal cation cofactor.

References:
PMID 16678169, PMID 21173190, PMID 22409430, PMID 18238778, PMID 16460752, PMID 24549054, PMID 7772607, PMID 14702039, PMID 17974005